A KEGG organism pathway
Organism: Flavobacteriaceae bacterium 3519-10 (Prokaryotes > Bacteria > Bacteroidota > unclassified Flavobacteriaceae)
Derived from the reference map by orthology, which does not show that the pathway is active here.

[Reactions]
* Succinate semialdehyde => Succinate. Succinate semialdehyde + NAD+ + H2O <=> Succinate + NADH + H+ (R00713, EC 1.2.1.16). Catalysed by succinate-semialdehyde dehydrogenase / glutarate-semialdehyde dehydrogenase: FIC_02073.
* Succinate semialdehyde => Succinate. Succinate semialdehyde + NADP+ + H2O <=> Succinate + NADPH + H+ (R00714, EC 1.2.1.16, 1.2.1.79). Catalysed by succinate-semialdehyde dehydrogenase / glutarate-semialdehyde dehydrogenase: FIC_02073.
* L-Glutamate <=> Ammonia + 2-Oxoglutarate. L-Glutamate + NADP+ + H2O <=> 2-Oxoglutarate + Ammonia + NADPH + H+ (R00248, EC 1.4.1.4). Catalysed by glutamate dehydrogenase (NADP+): FIC_00024.
* L-Glutamate => L-Glutamine. ATP + L-Glutamate + Ammonia <=> ADP + Orthophosphate + L-Glutamine (R00253, EC 6.3.1.2). Catalysed by glutamine synthetase: FIC_00105.
* L-Glutamine => Ammonia + L-Glutamate. L-Glutamine + H2O <=> L-Glutamate + Ammonia (R00256, EC 6.3.5.5). Catalysed by carbamoyl-phosphate synthase large subunit: FIC_01018; carbamoyl-phosphate synthase small subunit: FIC_01016.
* L-Glutamine => Carbamoyl phosphate. 2 ATP + L-Glutamine + HCO3- + H2O <=> 2 ADP + Orthophosphate + L-Glutamate + Carbamoyl phosphate (R00575, EC 6.3.5.5). Catalysed by carbamoyl-phosphate synthase large subunit: FIC_01018; carbamoyl-phosphate synthase small subunit: FIC_01016.
* 2-Oxoglutaramate => 2-Oxoglutarate. 2-Oxoglutaramate + H2O <=> 2-Oxoglutarate + Ammonia (R00269, EC 3.5.1.3). Catalysed by omega-amidase: FIC_00093.
* L-Glutamine => D-Glucosamine 6-phosphate. L-Glutamine + D-Fructose 6-phosphate <=> L-Glutamate + D-Glucosamine 6-phosphate (R00768, EC 2.6.1.16). Catalysed by glutamine---fructose-6-phosphate transaminase (isomerizing): FIC_00487.
* L-Glutamine => 5-Phosphoribosylamine. 5-Phosphoribosylamine + Diphosphate + L-Glutamate <=> L-Glutamine + 5-Phospho-alpha-D-ribose 1-diphosphate + H2O (R01072, EC 2.4.2.14). Catalysed by amidophosphoribosyltransferase: FIC_00795.
* (S)-1-Pyrroline-5-carboxylate <=> L-Glutamate. (S)-1-Pyrroline-5-carboxylate + NAD+ + 2 H2O <=> L-Glutamate + NADH + H+ (R00707, EC 1.2.1.88). Catalysed by 1-pyrroline-5-carboxylate dehydrogenase: FIC_02392.
* (S)-1-Pyrroline-5-carboxylate <=> L-Glutamate. (S)-1-Pyrroline-5-carboxylate + NADP+ + 2 H2O <=> L-Glutamate + NADPH + H+ (R00708, EC 1.2.1.88). Catalysed by 1-pyrroline-5-carboxylate dehydrogenase: FIC_02392.
* Pyruvate => L-Alanine. L-Alanine + NAD+ + H2O <=> Pyruvate + Ammonia + NADH + H+ (R00396, EC 1.4.1.1). Catalysed by alanine dehydrogenase: FIC_01468.
* 2-Oxosuccinamate => Oxaloacetate. 2-Oxosuccinamate + H2O <=> Oxaloacetate + Ammonia (R00348, EC 3.5.1.3). Catalysed by omega-amidase: FIC_00093.
* L-Aspartate <=> Oxaloacetate. L-Aspartate + 2-Oxoglutarate <=> Oxaloacetate + L-Glutamate (R00355, EC 2.6.1.1). Catalysed by aspartate aminotransferase: FIC_01345, FIC_01433, FIC_02175.
* L-Aspartate => Oxaloacetate. L-Aspartate + H2O + Oxygen <=> Oxaloacetate + Ammonia + Hydrogen peroxide (R00357, EC 1.4.3.16). Catalysed by L-aspartate oxidase: FIC_02360.
* L-Asparagine => L-Aspartate. L-Asparagine + H2O <=> L-Aspartate + Ammonia (R00485, EC 3.5.1.1). Catalysed by L-asparaginase: FIC_00495, FIC_01367; L-asparaginase / beta-aspartyl-peptidase: FIC_01367, FIC_01466.
* L-Aspartate => Fumarate. L-Aspartate <=> Fumarate + Ammonia (R00490, EC 4.3.1.1). Catalysed by aspartate ammonia-lyase: FIC_00580, FIC_00810.
* L-Aspartate <=> L-Asparagine. ATP + L-Aspartate + L-Glutamine + H2O <=> AMP + Diphosphate + L-Asparagine + L-Glutamate (R00578, EC 6.3.5.4). Catalysed by asparagine synthase (glutamine-hydrolysing): FIC_01692.
* L-Aspartate => N6-(1,2-Dicarboxyethyl)-AMP. GTP + IMP + L-Aspartate <=> GDP + Orthophosphate + N6-(1,2-Dicarboxyethyl)-AMP (R01135, EC 6.3.4.4). Catalysed by adenylosuccinate synthase: FIC_00747.
* N6-(1,2-Dicarboxyethyl)-AMP => Fumarate. N6-(1,2-Dicarboxyethyl)-AMP <=> Fumarate + AMP (R01083, EC 4.3.2.2). Catalysed by adenylosuccinate lyase: FIC_00789.
* L-Aspartate => N-Carbamoyl-L-aspartate. Carbamoyl phosphate + L-Aspartate <=> Orthophosphate + N-Carbamoyl-L-aspartate (R01397, EC 2.1.3.2). Catalysed by aspartate carbamoyltransferase catalytic subunit: FIC_01015.
* L-Aspartate => N-(L-Arginino)succinate. ATP + L-Citrulline + L-Aspartate <=> AMP + Diphosphate + N-(L-Arginino)succinate (R01954, EC 6.3.4.5). Catalysed by argininosuccinate synthase: FIC_00878.
* N-(L-Arginino)succinate => Fumarate. N-(L-Arginino)succinate <=> Fumarate + L-Arginine (R01086, EC 4.3.2.1). Catalysed by argininosuccinate lyase: FIC_00884.

[Compounds on the reference map, across all species]
Ammonia; Pyruvate; L-Glutamate; 2-Oxoglutarate; Oxaloacetate; L-Alanine; Succinate; L-Aspartate; L-Glutamine; Fumarate; L-Asparagine; Citrate; Carbamoyl phosphate; Succinate semialdehyde; 4-Aminobutanoate; D-Glucosamine 6-phosphate; D-Aspartate; N-Carbamoyl-L-aspartate; 2-Oxoglutaramate; N-Acetyl-L-aspartate; 2-Oxosuccinamate; 5-Phosphoribosylamine; N-(L-Arginino)succinate; N6-(1,2-Dicarboxyethyl)-AMP; (S)-1-Pyrroline-5-carboxylate; N-Acetylaspartylglutamate; beta-Citryl-L-glutamate; N-Acetylaspartylglutamylglutamate

The pathway described above: Alanine, aspartate and glutamate metabolism - Flavobacteriaceae bacterium 3519-10
KEGG pathway fba00250
Class: 09100 Metabolism > 09105 Amino acid metabolism
